16bestgem Phytophthora infestans: adenine salvage
Organism: Phytophthora infestans
3 reactions and 4 genes.

1. adenine deaminase
   H+ + H2O + adenine -> ammonium + hypoxanthine  (cytosol)
   Genes: PITG_10903T0

2. IMP:pyrophosphate phosphoribosyltransferase
   hypoxanthine + 5-phospho-α-D-ribose 1-diphosphate -> IMP + diphosphate  (cytosol)
   Genes: PITG_16856T0

3. AMP:pyrophosphate phosphoribosyltransferase
   adenine + 5-phospho-α-D-ribose 1-diphosphate -> AMP + diphosphate  (cytosol)
   Genes: (PITG_00211T0) or (PITG_21127T0) or (PITG_00211T0 and PITG_21127T0)